One subsystem of Path2Models BMID000000140723, a genome-scale metabolic model of Salmonella dublin (strain CT_02021853): 2 reactions and 2 genes.
The model assigns no subsystems; reactions are grouped by the KEGG pathway of their KEGG reaction, so a group may be only a fragment of its pathway. Arrows are two-way because the pipeline did not curate directions.

1. R09105, EC 3.1.1.-
   H(+) + 4-hydroxybenzoate + hydroquinone ⇌ 4-Hydroxyphenyl-4-hydroxybenzoate + H2O  (intracellular)
   Genes: SeD_A0537

2. R06891, EC 1.1.1.-
   H(+) + NADH(2-) + 4'-hydroxyacetophenone ⇌ 4-(1-hydroxyethyl)phenol + NAD(+)  (intracellular)
   Genes: SeD_A1794

Genes: SeD_A0537, SeD_A1794

Subsystem: Bisphenol degradation